Sphingolipid metabolism in an organism or community that the file does not name
Subsystem of Automatically generated model for Zebrafish-Brain-dko - Zebrafish-Brain-dko (SimonLammmm/ad-pd-retinoid), a genome-scale metabolic model of an organism or community that the file does not name. It holds 24 reactions.
The model file names no subsystems; reactions are grouped by the subsystem or pathway that their identifiers have in BiGG, VMH, KEGG or MetaCyc, so a group may be only a fragment of its pathway.

- L-Serine [cytoplasm] + Palmitoyl-CoA (n-C16:0CoA) [membrane] → CoA [cytoplasm] + CO2 [cytoplasm] + 3-Dehydrosphinganine C18H38NO2 [cytoplasm]. Palmitoyl-CoA:L-serine C-palmitoyltransferase (decarboxylating) [endoplasmic reticulum membrane] (EC 2.3.1.50), no gene assigned.
- NADPH [cytoplasm] + H+ [cytoplasm] + 3-Dehydrosphinganine C18H38NO2 [cytoplasm] → NADP+ [cytoplasm] + Sphinganine C18H40NO2 [membrane]. Sphinganine:NADP+ 3-oxidoreductase [endoplasmic reticulum membrane] (EC 1.1.1.102), no gene assigned.
- ATP [cytoplasm] + Sphinganine C18H40NO2 [membrane] → ADP [cytoplasm] + Sphinganine 1 phosphate C18H39NO5P [membrane]. ATP:sphinganine 1-phosphotransferase [plasma membrane] (EC 2.7.1.91), no gene assigned.
- H2O [cytoplasm] + Sphinganine 1 phosphate C18H39NO5P [membrane] → Phosphate [cytoplasm] + Sphinganine C18H40NO2 [membrane]. 3-sn-phosphatidate phosphohydrolase [endoplasmic reticulum membrane] (EC 3.1.3.4), no gene assigned.
- Acyl-CoA [cytoplasm] + Sphinganine C18H40NO2 [membrane] → CoA [cytoplasm] + H+ [cytoplasm] + Dihydroceramide [membrane]. dihydrosphingosine N-acyltransferase [plasma membrane], no gene assigned.
- NADPH [cytoplasm] + O2 [cytoplasm] + Dihydroceramide [membrane] → 2 H2O [cytoplasm] + NADP+ [cytoplasm] + Ceramide [membrane]. fatty acid desaturase family protein [endoplasmic reticulum membrane], no gene assigned.
- ATP [cytoplasm] + Ceramide [membrane] → ADP [cytoplasm] + Crmp hs c [membrane]. ATP:ceramide 1-phosphotransferase [plasma membrane] (EC 2.7.1.138), no gene assigned.
- H2O [cytoplasm] + Crmp hs c [membrane] → Phosphate [cytoplasm] + Ceramide [membrane]. 1-Alkyl-2-acyl-sn-glycero-3-phosphate phosphohydrolase [plasma membrane] (EC 3.1.3.4), no gene assigned.
- UDPgalactose [cytoplasm] + Ceramide [membrane] → UDP [cytoplasm] + Galactocerebroside [membrane]. UDP-galactose:N-acylsphingosine D-galactosyltransferase [nuclear membrane], no gene assigned.
- H2O [extracellular space] + Galactocerebroside [membrane] → D-Galactose [extracellular space] + Ceramide [membrane]. D-galactosyl-N-acylsphingosine galactohydrolase [plasma membrane] (EC 3.2.1.62), no gene assigned.
- H2O [lysosomal lumen] + Galactocerebroside [membrane] ⇌ D-Galactose [lysosomal lumen] + Ceramide [membrane]. D-galactosyl-N-acylsphingosine galactohydrolase [lysosome] (EC 3.2.1.46), no gene assigned.
- Phosphatidylcholine [cytoplasm] + Ceramide [membrane] ⇌ Diacylglycerol [cytoplasm] + Sphingomyelin [membrane]. ceramide:phosphatidylcholine cholinephosphotransferase [plasma membrane] (EC 2.7.8.27), no gene assigned.
- H2O [Golgi apparatus lumen] + Sphingomyelin [membrane] → Ceramide [membrane] + Choline phosphate C5H13NO4P [Golgi apparatus lumen]. Sphingomyelin cholinephosphohydrolase [Golgi membrane] (EC 3.1.4.12), no gene assigned.
- H2O [cytoplasm] + Sphingomyelin [membrane] → Ceramide [membrane] + Choline phosphate C5H13NO4P [cytoplasm]. Sphingomyelin cholinephosphohydrolase [plasma membrane] (EC 3.1.4.12), no gene assigned.
- H2O [extracellular space] + Sphingomyelin [membrane] → Ceramide [membrane] + Choline phosphate C5H13NO4P [extracellular space]. Sphingomyelin cholinephosphohydrolase [plasma membrane] (EC 3.1.4.12), no gene assigned.
- H2O [lysosomal lumen] + Sphingomyelin [membrane] → Ceramide [membrane] + Choline phosphate C5H13NO4P [lysosomal lumen]. Sphingomyelin cholinephosphohydrolase [lysosomal membrane] (EC 3.1.4.12), no gene assigned.
- H2O [mitochondrial matrix] + Sphingomyelin [membrane] → Ceramide [membrane] + Choline phosphate C5H13NO4P [mitochondrial matrix]. Sphingomyelin cholinephosphohydrolase [mitochondrial inner membrane] (EC 3.1.4.12), no gene assigned.
- N-Acetylneuraminate [lysosomal lumen] + Galactocerebroside [membrane] ⇌ H2O [lysosomal lumen] + GM4 [membrane]. Acylneuraminyl hydrolase [lysosome] (EC 3.2.1.18), no gene assigned.
- H2O [extracellular space] + Crmp hs c [membrane] → Phosphate [extracellular space] + Ceramide [membrane]. 1-Alkyl-2-acyl-sn-glycero-3-phosphate phosphohydrolase [plasma membrane] (EC 3.1.3.4), no gene assigned.
- H2O [cytoplasm] + Sphinganine 1 phosphate C18H39NO5P [membrane] → Phosphate [cytoplasm] + Sphinganine C18H40NO2 [membrane]. 3-sn-phosphatidate phosphohydrolase [plasma membrane] (EC 3.1.3.4), no gene assigned.
- H2O [extracellular space] + Sphinganine 1 phosphate C18H39NO5P [membrane] → Phosphate [extracellular space] + Sphinganine C18H40NO2 [membrane]. 3-sn-phosphatidate phosphohydrolase [plasma membrane] (EC 3.1.3.4), no gene assigned.
- H2O [extracellular space] + Sphs1p c [extracellular space] → Phosphate [extracellular space] + Sphings c [membrane]. 3-sn-phosphatidate phosphohydrolase [plasma membrane] (EC 3.1.3.4), no gene assigned.
- ATP [cytoplasm] + Sphings c [membrane] → ADP [cytoplasm] + Sphs1p c [cytoplasm]. ATP:sphingosine 1-phosphotransferase; [plasma membrane] (EC 2.7.1.91), no gene assigned.
- H2O [cytoplasm] + Sphs1p c [cytoplasm] → Phosphate [cytoplasm] + Sphings c [membrane]. 3-sn-phosphatidate phosphohydrolase [plasma membrane] (EC 3.1.3.4), no gene assigned.